all_models_refined (auz107/DS_Lab): Glutathione metabolism
Organism: Zea mays
18 reactions and 23 genes.
The model file names no subsystems; reactions are grouped by the subsystem or pathway that their identifiers have in BiGG, VMH, KEGG or MetaCyc, so a group may be only a fragment of its pathway.

reaction | equation | compartment | EC | gene rule | PMID
R00251_c: 5-oxo-L-proline amidohydrolase (ATP-hydrolysing) | ATP + 2 H2O + 5-Oxoproline → Orthophosphate + ADP + 4 H+ + L-Glutamate | cytosol | - | - | -
R00894_c: L-glutamate:L-cysteine gamma-ligase (ADP-forming) | ATP + 2 H+ + L-Glutamate + L-Cysteine ⇌ Orthophosphate + ADP + gamma-L-Glutamyl-L-cysteine | cytosol | - | LOC541990 [GRMZM2G146246] or LOC541990 [GRMZM2G146246] or LOC100216831 [GRMZM2G042040] or LOC541990 [GRMZM2G146246] or LOC103650740 [GRMZM2G052625] or LOC542587 [GRMZM2G028556] or LOC103650740 [GRMZM2G052625] or LOC542587 [GRMZM2G028556] or LOC541990 [GRMZM2G146246] or LOC541990 [GRMZM2G146246] or LOC541828 [GRMZM2G096153] or LOC541991 [GRMZM2G129357] | -
R00497_c: gamma-L-glutamyl-L-cysteine:glycine ligase (ADP-forming) | ATP + Glycine + gamma-L-Glutamyl-L-cysteine → Orthophosphate + ADP + 2 H+ + Glutathione | cytosol | - | - | -
R00494_c: glutathione gamma-glutamylaminopeptidase | H2O + Glutathione → L-Glutamate + Cys-Gly | cytosol | - | GRMZM2G055452 or LOC100284394 [GRMZM2G017110] or GRMZM2G055452 | -
R01262_c: glutathione:L-amino-acid 5-glutamyltransferase | Glutathione + L-Amino acid → Cys-Gly + (5-L-Glutamyl)-L-amino acid | cytosol | - | LOC100193636 [GRMZM2G377341] and LOC100193636 [GRMZM2G377341] | -
R03522_c: RX:glutathione R-transferase | Glutathione + RX → Halide + R-S-Glutathione | cytosol | - | LOC100285892 [GRMZM2G124091] | -
R03916_c: (5-Glutamyl)-peptide:amino-acid 5-glutamyltransferase | H2O + R-S-Glutathione → L-Glutamate + R-S-Cysteinylglycine | cytosol | - | LOC100283790 [GRMZM2G013478] | -
R04951_c: rxn12003 | H2O + R-S-Cysteinylglycine → Glycine + S-Substituted L-cysteine | cytosol | - | LOC100284826 [GRMZM2G064695] and LOC100283329 [GRMZM2G039251] and LOC100216609 [GRMZM2G072054] | -
R00267_c: Isocitrate:NADP+ oxidoreductase (decarboxylating) | CO2 + NADPH + 2-Oxoglutarate → NADP+ + Isocitrate | cytosol | - | (LOC100381818 [GRMZM2G145595] or LOC100383599 [GRMZM2G152958]) or LOC100192900 [GRMZM2G165176] | -
R00267_m: Isocitrate:NADP+ oxidoreductase (decarboxylating) | NADP+ + Isocitrate ⇌ CO2 + 2-Oxoglutarate + NADPH | mitochondrion | - | - | -
R00267_p: Isocitrate:NADP+ oxidoreductase (decarboxylating) | NADP+ + Isocitrate ⇌ 2-Oxoglutarate + CO2 + NADPH | compartment p | - | LOC100282861 [GRMZM2G043887] or aos2 [GRMZM2G002178] | -
R00267_x: Isocitrate:NADP+ oxidoreductase (decarboxylating) | Isocitrate + NADP+ ⇌ 2-Oxoglutarate + CO2 + NADPH | compartment x | - | - | -
R01875_c: Thiosulfate:thiol sulfurtransferase | H+ + Sulfite + Hydrogen sulfide + Glutathione disulfide → 2 Glutathione + Thiosulfate | cytosol | - | aos2 [GRMZM2G002178] | -
R08359_c: S-adenosylmethioninamine:cadaverine 3-aminopropyltransferase | S-Adenosylmethioninamine + Cadaverine → 5'-Methylthioadenosine + Aminopropylcadaverine | cytosol | - | GRMZM2G062029 or (GRMZM2G062029 and GRMZM2G062029) | -
R08360_c: tryparedoxin:hydroperoxide oxidoreductase | Tryparedoxin + ROOH ⇌ H2O + ROH + Tryparedoxin disulfide | cytosol | - | LOC103646858 [GRMZM2G141383] | -
R08362_c: trypanothione:hydroperoxide oxidoreductase | ROOH + Trypanothione ⇌ H2O + ROH + Trypanothione disulfide | cytosol | - | LOC100193695 [GRMZM2G004382] | -
R08363_c: 2'-deoxyribonucleoside-diphosphate:tryparedoxin-disulfide", "2'-oxidoreductase | Tryparedoxin + Ribonucleoside diphosphate → H2O + Tryparedoxin disulfide + 2'-Deoxyribonucleoside diphosphate | cytosol | - | LOC100285945 [GRMZM2G132903] and LOC100285945 [GRMZM2G132903] | -
R08364_c: 2'-deoxyribonucleoside-diphosphate:trypanothione-disulfide", "2'-oxidoreductase | Trypanothione + Ribonucleoside diphosphate → H2O + Trypanothione disulfide + 2'-Deoxyribonucleoside diphosphate | cytosol | - | - | -

Genes: LOC100381818, LOC100383599, LOC100192900, LOC100282861, aos2, GRMZM2G055452, LOC100284394, LOC541990, LOC100216831, LOC103650740, LOC542587, LOC541828, LOC541991, LOC100193636, LOC100285892, LOC100283790, LOC100284826, LOC100283329, LOC100216609, GRMZM2G062029, LOC103646858, LOC100193695, LOC100285945